NAD de novo biosynthesis IV (anaerobic) in an organism or community that the file does not name
Subsystem of GCA_001077535.2 (dienerlab/2026_strain_course), a genome-scale metabolic model of an organism or community that the file does not name. It holds 5 reactions and 4 genes.

reaction | equation | compartment | EC | gene rule | PMID
rxn00105_c0: ATP:nicotinamide-nucleotide adenylyltransferase | ATP + Nicotinamide ribonucleotide <-> PPi + NAD | cytosol | 2.7.7.18 | CP011968_1_2482 | -
rxn02988_c0: glycerone phosphate:iminosuccinate alkyltransferase (cyclizing) | Iminoaspartate + Glycerone-phosphate -> 2 H2O + Phosphate + Quinolinate | cytosol | 2.5.1.72 | CP011968_1_2323 | -
rxn02402_c0: Nicotinate-nucleotide:pyrophosphate phosphoribosyltransferase (carboxylating) | H+ + PRPP + Quinolinate -> PPi + CO2 + Nicotinate ribonucleotide | cytosol | 2.4.2.19 | CP011968_1_2321 | -
rxn02155_c0: ATP:nicotinamide-nucleotide adenylyltransferase | ATP + Nicotinate ribonucleotide <-> PPi + Deamido-NAD | cytosol | 2.7.7.18 | CP011968_1_2482 | -
rxn00138_c0: deamido-NAD+:ammonia ligase (AMP-forming) | NH3 + ATP + Deamido-NAD -> PPi + 2 H+ + NAD + AMP | cytosol | 6.3.1.5 | CP011968_1_842 | -